metacyc_16_0_correct_with_REVERSE (sthiele/pyasp), a genome-scale metabolic model of an organism or community that the file does not name: subsystems with one or two reactions (part 7 of 8)
The model file names no subsystems; reactions are grouped by the subsystem or pathway that their identifiers have in BiGG, VMH, KEGG or MetaCyc, so a group may be only a fragment of its pathway.

Peptidoglycan biosynthesis
1. ATP:undecaprenol phosphotransferase (UNDECAPRENOL-KINASE-RXN)
   di-trans,octacis-undecaprenol: C55H90O + ATP: C10H12N5O13P3 <=> H+: H + ditrans,octacis-undecaprenyl phosphate: C55H89O4P + ADP: C10H12N5O10P2  (CCO-CYTOSOL)

pyrimidine ribonucleosides salvage I
1. ATP:uridine 5'-phosphotransferase (URIDINEKIN-RXN)
   uridine: C9H12N2O6 + ATP: C10H12N5O13P3 <=> H+: H + uridine-5+-phosphate: C9H11N2O9P + ADP: C10H12N5O10P2  (CCO-CYTOSOL)

mannitol degradation II
1. ATP:D-glucose 6-phosphotransferase (MANNKIN-RXN)
   D-mannose: C6H12O6 + ATP: C10H12N5O13P3 => H+: H + D-mannose 6-phosphate: C6H11O9P + ADP: C10H12N5O10P2  (CCO-CYTOSOL)

N-acetylglucosamine degradation II
1. D-Mannitol:NAD+ 2-oxidoreductase (N-ACETYLGLUCOSAMINE-KINASE-RXN)
   N-acetyl-beta-D-glucosamine: C8H15NO6 + ATP: C10H12N5O13P3 => H+: H + N-acetyl-D-glucosamine-6-phosphate: C8H14NO9P + ADP: C10H12N5O10P2  (CCO-CYTOSOL)

1D-myo-inositol hexakisphosphate biosynthesis I (from Ins(1,4,5)P3)
1. ATP:1D-myo-inositol-1,4,5-trisphosphate 6-phosphotransferase (RXN-7162)
   D-myo-inositol (1,4,5,6)-tetrakisphosphate: C6H8O18P4 + ATP: C10H12N5O13P3 => H+: H + D-myo-inositol (1,3,4,5,6)-pentakisphosphate: C6H7O21P5 + ADP: C10H12N5O10P2  (CCO-CYTOSOL)
2. inositol-1,3,4,5-triphosphate 6-kinase, nucleus (RXN-7184)
   D-myo-inositol (1,3,4,5)-tetrakisphosphate: C6H8O18P4 + ATP: C10H12N5O13P3 => H+: H + D-myo-inositol (1,3,4,5,6)-pentakisphosphate: C6H7O21P5 + ADP: C10H12N5O10P2  (CCO-CYTOSOL)

superpathway of coenzyme A biosynthesis III (mammals)
1. ATP:pantothenate 4'-phosphotransferase (PANTOTHENATE-KIN-RXN)
   (R)-pantothenate: C9H16NO5 + ATP: C10H12N5O13P3 => H+: H + D-4+-phosphopantothenate: C9H15NO8P + ADP: C10H12N5O10P2  (CCO-CYTOSOL)

phytol salvage pathway
1. CTP:phytol O-phosphotransferase (RXN-7683)
   phytol: C20H40O + CTP: C9H12N3O14P3 => H+: H + phytyl monophosphate: C20H39O4P + CDP: C9H12N3O11P2  (CCO-CYTOSOL)
2. RXN-7763
   phytyl monophosphate: C20H39O4P + a nucleoside triphosphate: => phytyl diphosphate: C20H39O7P2 + a nucleoside diphosphate:  (CCO-CYTOSOL)

pseudouridine degradation
1. ATP:pseudouridine 5'-phosphotransferase (PSEUDOURIDINE-KINASE-RXN)
   pseudouridine: C9H12N2O6 + ATP: C10H12N5O13P3 => H+: H + pseudouridine 5+-phosphate: C9H11N2O9P + ADP: C10H12N5O10P2  (CCO-CYTOSOL)
2. Uracil hydro-lyase (adding D-ribose 5-phosphate) (RXN0-5398)
   D-ribose-5-phosphate: C5H9O8P + uracil: C4H4N2O2 <=> H2O: H2O + pseudouridine 5+-phosphate: C9H11N2O9P  (CCO-CYTOSOL)

glycolysis V (Pyrococcus)
1. ADP-6-phosphofructokinase, ADP-dependent phosphofructokinase (R302-RXN)
   D-fructose-6-phosphate: C6H11O9P + ADP: C10H12N5O10P2 <=> H+: H + fructose-1,6-bisphosphate: C6H10O12P2 + AMP: C10H12N5O7P  (CCO-CYTOSOL)

adenine and adenosine salvage VI
1. ATP:adenosine 5'-phosphotransferase (ADENOSINE-KINASE-RXN)
   adenosine: C10H13N5O4 + ATP: C10H12N5O13P3 => H+: H + AMP: C10H12N5O7P + ADP: C10H12N5O10P2  (CCO-CYTOSOL)

sulfate activation for sulfonation
1. ATP:adenylylsulfate 3'-phosphotransferase (ADENYLYLSULFKIN-RXN)
   adenosine 5+-phosphosulfate: C10H12N5O10PS + ATP: C10H12N5O13P3 <=> H+: H + phosphoadenosine-5+-phosphosulfate: C10H11N5O13P2S + ADP: C10H12N5O10P2  (CCO-CYTOSOL)

sucrose degradation I (sucrose phosphotransferase)
1. protein-Npi-phosphohistidine-sucrose phosphotransferase (SUCROSEPHOSPHO-RXN)
   sucrose: C12H22O11 [CCO-EXTRACELLULAR] + a protein-Npi-phospho-L-histidine: [CCO-CYTOSOL] <=> a [protein]-L-histidine: [CCO-CYTOSOL] + sucrose-6-phosphate: C12H21O14P [CCO-CYTOSOL]

Kdo transfer to lipid IVA II
1. 3-deoxy-D-manno-octulosonic acid kinase (RXN-11328)
   alpha-Kdo-(2-6)-lipid IVA: C76H137N2O30P2 + ATP: C10H12N5O13P3 <=> H+: H + 4-O-phospho-alpha-Kdo-(2-6)-lipid IVA: C76H136N2O33P3 + ADP: C10H12N5O10P2  (CCO-CYTOSOL)

D-arabinose degradation II
1. D-Arabinose ketol-isomerase (DARABISOM-RXN)
   D-arabinose: C5H10O5 <=> D-ribulose: C5H10O5  (CCO-CYTOSOL)
2. ATP:D-ribulose 5-phosphotransferase (D-RIBULOKIN-RXN)
   ATP: C10H12N5O13P3 + D-ribulose: C5H10O5 <=> H+: H + ADP: C10H12N5O10P2 + D-ribulose-5-phosphate: C5H9O8P  (CCO-CYTOSOL)

phosphopantothenate biosynthesis III (archaebacteria)
1. ATP:(R)-pantoate 4-phosphotransferase (RXN-11782)
   ATP: C10H12N5O13P3 + (R)-pantoate: C6H11O4 => H+: H + ADP: C10H12N5O10P2 + (R)-4-phosphopantoate: C6H10O7P  (CCO-CYTOSOL)
2. (R)-4-phosphopantoate:beta-alanine ligase (AMP-forming) (RXN-11781)
   (R)-4-phosphopantoate: C6H10O7P + beta-alanine: C3H7NO2 + ATP: C10H12N5O13P3 => D-4+-phosphopantothenate: C9H15NO8P + AMP: C10H12N5O7P + diphosphate: HO7P2 + H+: H  (CCO-CYTOSOL)

heterolactic fermentation
1. ATP:D-fructose 6-phosphotransferase (FRUCTOKINASE-RXN)
   beta-D-fructofuranose: C6H12O6 + ATP: C10H12N5O13P3 => H+: H + D-fructose-6-phosphate: C6H11O9P + ADP: C10H12N5O10P2  (CCO-CYTOSOL)
2. D-Xylulose 5-phosphate D-glyceraldehyde-3-phosphate-lyase (PHOSPHOKETOLASE-RXN)
   phosphate: HO4P + D-xylulose-5-phosphate: C5H9O8P => H2O: H2O + D-glyceraldehyde-3-phosphate: C3H5O6P + acetylphosphate: C2H3O5P  (CCO-CYTOSOL)

GDP-L-fucose biosynthesis II (from L-fucose)
1. ATP:6-deoxy-L-galactose 1-phosphotransferase (FUCOKINASE-RXN)
   L-fucose: C6H12O5 + ATP: C10H12N5O13P3 => beta-L-fucose 1-phosphate: C6H11O8P + ADP: C10H12N5O10P2 + H+: H  (CCO-CYTOSOL)

D-galactose detoxification
1. ATP:D-galactose 1-phosphotransferase (GALACTOKIN-RXN)
   alpha-D-galactose: C6H12O6 + ATP: C10H12N5O13P3 <=> H+: H + alpha-D-galactose 1-phosphate: C6H11O9P + ADP: C10H12N5O10P2  (CCO-CYTOSOL)
2. UTP:alpha-D-hexose-1-phosphate uridylyltransferase (UTPHEXPURIDYLYLTRANS-RXN)
   H+: H + alpha-D-galactose 1-phosphate: C6H11O9P + UTP: C9H11N2O15P3 <=> UDP-D-galactose: C15H22N2O17P2 + diphosphate: HO7P2  (CCO-CYTOSOL)

D-gluconate degradation
1. ATP:D-Gluconate 6-phosphotransferase (GLUCONOKIN-RXN)
   ATP: C10H12N5O13P3 + D-gluconate: C6H11O7 => H+: H + 6-phospho-D-gluconate: C6H10O10P + ADP: C10H12N5O10P2  (CCO-CYTOSOL)

Carbon fixation in photosynthetic organisms
1. ATP:sedoheptulose 7-phosphate (SEDOHEPTULOKINASE-RXN)
   D-sedoheptulose: C7H14O7 + ATP: C10H12N5O13P3 <=> H+: H + D-sedoheptulose-7-phosphate: C7H13O10P + ADP: C10H12N5O10P2  (CCO-CYTOSOL)

glycerol degradation I
1. glycerol transport in/out via diffusion reversible (TRANS-RXN-131)
   glycerol: C3H8O3 [CCO-PERI-BAC] <=> glycerol: C3H8O3 [CCO-CYTOSOL]
2. ATP:glycerol 3-phosphotransferase (GLYCEROL-KIN-RXN)
   glycerol: C3H8O3 + ATP: C10H12N5O13P3 <=> H+: H + sn-glycerol-3-phosphate: C3H7O6P + ADP: C10H12N5O10P2  (CCO-CYTOSOL)

superpathway of glycerol degradation to 1,3-propanediol
1. ATP:glycerone phosphotransferase (GLYCERONE-KINASE-RXN)
   dihydroxyacetone: C3H6O3 + ATP: C10H12N5O13P3 => H+: H + dihydroxyacetone phosphate: C3H5O6P + ADP: C10H12N5O10P2  (CCO-CYTOSOL)
2. Glycerol hydro-lyase (GLYCEROL-DEHYDRATASE-RXN)
   glycerol: C3H8O3 => 3-hydroxypropionaldehyde: C3H6O2 + H2O: H2O  (CCO-CYTOSOL)

galactitol degradation
1. ATP:D-tagatose-6-phosphate 1-phosphotransferase (TAGAKIN-RXN)
   tagatose-6-phosphate: C6H11O9P + ATP: C10H12N5O13P3 => H+: H + tagatose-1,6-bisphosphate: C6H10O12P2 + ADP: C10H12N5O10P2  (CCO-CYTOSOL)
2. D-Tagatose 1,6-bisphosphate triosephosphate lyase (TAGAALDOL-RXN)
   tagatose-1,6-bisphosphate: C6H10O12P2 <=> dihydroxyacetone phosphate: C3H5O6P + D-glyceraldehyde-3-phosphate: C3H5O6P  (CCO-CYTOSOL)

L-threonine biosynthesis
1. ATP:L-homoserine O-phosphotransferase (HOMOSERKIN-RXN)
   L-homoserine: C4H9NO3 + ATP: C10H12N5O13P3 => H+: H + O-phospho-L-homoserine: C4H8NO6P + ADP: C10H12N5O10P2  (CCO-CYTOSOL)
2. O-Phospho-L-homoserine phospho-lyase (adding water) (THRESYN-RXN)
   O-phospho-L-homoserine: C4H8NO6P + H2O: H2O => phosphate: HO4P + L-threonine: C4H9NO3  (CCO-CYTOSOL)

thiamine salvage I
1. ATP:thiamine phosphotransferase (THIKIN-RXN)
   thiamin: C12H17N4OS + ATP: C10H12N5O13P3 => H+: H + thiamin phosphate: C12H16N4O4PS + ADP: C10H12N5O10P2  (CCO-CYTOSOL)

adenine and adenosine salvage V
1. ATP:inosine 5'-phosphotransferase (INOSINEKIN-RXN)
   inosine: C10H12N4O5 + ATP: C10H12N5O13P3 => H+: H + IMP: C10H11N4O8P + ADP: C10H12N5O10P2  (CCO-CYTOSOL)

Taurine and hypotaurine metabolism
1. ATP:acetate phosphotransferase (RXN-7957)
   ATP: C10H12N5O13P3 + acetate: C2H3O2 <=> ADP: C10H12N5O10P2 + acetylphosphate: C2H3O5P  (CCO-CYTOSOL)
2. ATP:taurocyamine N-phosphotransferase (TAUROCYAMINE-KINASE-RXN)
   taurocyamine: C3H9N3O3S + ATP: C10H12N5O13P3 <=> 2 H+: H + N(omega)-phosphotaurocyamine: C3H7N3O6PS + ADP: C10H12N5O10P2  (CCO-CYTOSOL)

creatine-phosphate biosynthesis
1. ATP:creatine N-phosphotransferase (CREATINE-KINASE-RXN)
   creatine: C4H9N3O2 + ATP: C10H12N5O13P3 <=> H+: H + creatine-phosphate: C4H8N3O5P + ADP: C10H12N5O10P2  (CCO-CYTOSOL)

pyrimidine deoxyribonucleotide phosphorylation
1. ATP:CMP phosphotransferase (RXN-7913)
   ATP: C10H12N5O13P3 + dCMP: C9H12N3O7P <=> ADP: C10H12N5O10P2 + dCDP: C9H12N3O10P2  (CCO-CYTOSOL)

4-amino-2-methyl-5-diphosphomethylpyrimidine biosynthesis
1. 5-amino-1-(5-phospho-D-ribosyl)imidazole formate-lyase (decarboxylating, 4-amino-2-methyl-5-phosphomethylpyrimidine-forming) (PYRIMSYN1-RXN)
   5-amino-1-(5-phospho-D-ribosyl)imidazole: C8H13N3O7P + S-adenosyl-L-methionine: C15H23N6O5S => 4-amino-2-methyl-5-phosphomethylpyrimidine: C6H8N3O4P + 5+-deoxyadenosine: C10H13N5O3 + L-methionine: C5H11NO2S + formate: CHO2 + carbon monoxide: CO + 3 H+: H  (CCO-CYTOSOL)
2. ATP:4-amino-2-methyl-5-phosphomethylpyrimidine phosphotransferase (PYRIMSYN3-RXN)
   4-amino-2-methyl-5-phosphomethylpyrimidine: C6H8N3O4P + ATP: C10H12N5O13P3 => 4-amino-2-methyl-5-diphosphomethylpyrimidine: C6H8N3O7P2 + ADP: C10H12N5O10P2  (CCO-CYTOSOL)

superpathway of pyrimidine ribonucleosides salvage
1. ATP:CMP phosphotransferase (RXN-11832)
   ATP: C10H12N5O13P3 + CMP: C9H12N3O8P <=> ADP: C10H12N5O10P2 + CDP: C9H12N3O11P2  (CCO-CYTOSOL)
2. ATP:nucleoside-diphosphate phosphatransferase (CDPKIN-RXN)
   CDP: C9H12N3O11P2 + ATP: C10H12N5O13P3 <=> CTP: C9H12N3O14P3 + ADP: C10H12N5O10P2  (CCO-CYTOSOL)

thiamine triphosphate metabolism
1. ATP:thiamin pyrophosphotransferase (THIAMIN-DIPHOSPHATE-KINASE-RXN)
   thiamin diphosphate: C12H16N4O7P2S + ATP: C10H12N5O13P3 <=> thiamin triphosphate: C12H16N4O10P3S + ADP: C10H12N5O10P2  (CCO-CYTOSOL)
2. Thiamin-triphosphate phosphohydrolase (THIAMIN-TRIPHOSPHATASE-RXN)
   H2O: H2O + thiamin triphosphate: C12H16N4O10P3S <=> H+: H + phosphate: HO4P + thiamin diphosphate: C12H16N4O7P2S  (CCO-CYTOSOL)

thiamine salvage III
1. ATP:thiamin pyrophosphotransferase (THIAMIN-PYROPHOSPHOKINASE-RXN)
   thiamin: C12H17N4OS + ATP: C10H12N5O13P3 => H+: H + thiamin diphosphate: C12H16N4O7P2S + AMP: C10H12N5O7P  (CCO-CYTOSOL)

lipoate salvage I
1. ATP:lipoate adenylyltransferase (RXN-8655)
   lipoyl-adenylate: C18H25N5O8PS2 + a non-lipoylated protein-lipoyl domain: => a lipoylated protein lipoyl-domain: + AMP: C10H12N5O7P  (CCO-CYTOSOL)

malonate decarboxylase activation
1. 2'-(5''-triphosphoribosyl)-3'-dephospho-CoA:apo ACP 2'-(5''-triphosphoribosyl)-3'-dephospho-CoA transferase (RXN-9101)
   2+-(5-triphosphoribosyl)-3+-dephospho-CoA: C26H41N7O26P5S + a malonate decarboxylase apo-[acyl-carrier protein]: => a malonate decarboxylase holo-[acyl-carrier-protein]: + diphosphate: HO7P2  (CCO-CYTOSOL)

lipoate salvage II
1. ATP:lipoate adenylyltransferase (RXN-8654)
   H+: H + (R)-lipoate: C8H13O2S2 + ATP: C10H12N5O13P3 => lipoyl-adenylate: C18H25N5O8PS2 + diphosphate: HO7P2  (CCO-CYTOSOL)

guanylyl molybdenum cofactor biosynthesis
1. GTP:molybdenum cofactor guanylyltransferase (RXN0-262)
   H+: H + molybdenum cofactor: C10H10N5O8PS2Mo + GTP: C10H12N5O14P3 <=> guanylyl molybdenum cofactor: C20H22N10O15P2S2Mo + diphosphate: HO7P2  (CCO-CYTOSOL)

cytidylyl molybdenum cofactor biosynthesis
1. CTP:molybdenum cofactor cytidylyltransferase (RXN0-6254)
   H+: H + molybdenum cofactor: C10H10N5O8PS2Mo + CTP: C9H12N3O14P3 => cytidylyl molybdenum cofactor: C19H22N8O15P2S2Mo + diphosphate: HO7P2  (CCO-CYTOSOL)

D-galactose degradation I (Leloir pathway)
1. UDPglucose:alpha-D-galactose-1-phosphate uridylyltransferase (GALACTURIDYLYLTRANS-RXN)
   UDP-D-glucose: C15H22N2O17P2 + alpha-D-galactose 1-phosphate: C6H11O9P <=> alpha-D-glucose 1-phosphate: C6H11O9P + UDP-D-galactose: C15H22N2O17P2  (CCO-CYTOSOL)
2. D-galactose 1-epimerase (ALDOSE1EPIM-RXN)
   beta-D-galactose: C6H12O6 <=> alpha-D-galactose: C6H12O6  (CCO-CYTOSOL)

sulfite oxidation II
1. ADP:sulfate adenylyltransferase (SULFATE-ADENYLYLTRANSFERASE-ADP-RXN)
   adenosine 5+-phosphosulfate: C10H12N5O10PS + phosphate: HO4P => sulfate: O4S + H+: H + ADP: C10H12N5O10P2  (CCO-CYTOSOL)

acyl carrier protein metabolism
1. CoA:apo-[acyl-carrier-protein] pantetheinephosphotransferase (HOLO-ACP-SYNTH-RXN)
   an apo-[acp]: + coenzyme A: C21H32N7O16P3S => adenosine 3+,5+-bisphosphate: C10H11N5O10P2 + a holo-[acp]:  (CCO-CYTOSOL)

phosphatidylserine biosynthesis I
1. phosphatidylcholine-serine O-phosphatidyltransferase (RXN-10638)
   a phosphatidylcholine: + L-serine: C3H7NO3 <=> an L-1-phosphatidylserine: + choline: C5H14NO  (CCO-CYTOSOL)

diacylglycerol biosynthesis (PUFA enrichment in oilseed)
1. RXN-12386
   a phosphatidylcholine: + a 1,2-diacylglycerol: => a 1,2-diacylglycerol: + a phosphatidylcholine:  (CCO-CYTOSOL)

thiosulfate disproportionation I (thiol-dependent)
1. thiosulfate-thiol sulfurtransferase (RXN-8202)
   thiosulfate: HO3S2 + 2 a thiol: => sulfite: O3S + hydrogen sulfide: H2S + a disulfide: + H+: H  (CCO-CYTOSOL)

thio-molybdenum cofactor biosynthesis
1. ABA3 (RXN-8351)
   2 H+: H + molybdenum cofactor: C10H10N5O8PS2Mo + L-cysteine: C3H7NO2S => thio-molybdenum cofactor: C10H10N5O7PS3Mo + L-alanine: C3H7NO2 + H2O: H2O  (CCO-CYTOSOL)

thiazole component of thiamine diphosphate biosynthesis I
1. RXN-9787
   a [ThiI sulfur-carrier protein]-L-cysteine: + L-cysteine: C3H7NO2S => a [ThiI sulfur-carrier protein]-S-sulfanylcysteine: + L-alanine: C3H7NO2  (CCO-CYTOSOL)

lipoate biosynthesis and incorporation III (Bacillus)
1. LS (RXN0-949)
   an octanoylated protein lipoyl-domain: + 2 S-adenosyl-L-methionine: C15H23N6O5S + 2 S2-: S => a lipoylated protein lipoyl-domain: + 2 5+-deoxyadenosine: C10H13N5O3 + 2 L-methionine: C5H11NO2S  (CCO-CYTOSOL)

coral bioluminescence
1. 3'-Phosphoadenylylsulfate:Renilla luciferin sulfotransferase (RENILLA-LUCIFERIN-SULFOTRANSFERASE-RXN)
   renilla luciferin: C26H21N3O2 + phosphoadenosine-5+-phosphosulfate: C10H11N5O13P2S <=> adenosine 3+,5+-bisphosphate: C10H11N5O10P2 + H+: H + luciferyl sulfate: C26H20N3O5S  (CCO-CYTOSOL)

citrate degradation
1. acetyl-ACP:citrate ACP transferase (CITTRANS-RXN)
   citrate: C6H5O7 + a [citrate-lyase] (acetyl form): => a [citrate-lyase] (citryl form): + acetate: C2H3O2  (CCO-CYTOSOL)
2. (3S)-citryl-CoA oxaloacetate-lyase (CITRYLY-RXN)
   a [citrate-lyase] (citryl form): => oxaloacetate: C4H2O5 + a [citrate-lyase] (acetyl form):  (CCO-CYTOSOL)

C5-Branched dibasic acid metabolism
1. Acetyl-CoA:citramalate CoA-transferase (CITRAMALATE-COA-TRANSFERASE-RXN)
   (S)-citramalate: C5H6O5 + acetyl-CoA: C23H34N7O17P3S <=> L-citramalyl-CoA: C26H37N7O20P3S + acetate: C2H3O2  (CCO-CYTOSOL)

ketolysis
1. Succinyl-CoA:3-oxo-acid CoA-transferase (RXNI-2)
   succinyl-CoA: C25H35N7O19P3S + acetoacetate: C4H5O3 <=> succinate: C4H4O4 + acetoacetyl-CoA: C25H36N7O18P3S  (CCO-CYTOSOL)

methyl-coenzyme M reduction to methane
1. 2-(Methylthio)ethanesulfonate:N-(7-thioheptanoyl)-3-O- (METHYL-COM-HTP-RXN)
   methyl-CoM: C3H7O3S2 + coenzyme B: C11H19NO7PS <=> CoB-CoM heterodisulfide: C13H22NO10PS3 + methane: CH4  (CCO-CYTOSOL)

pectin degradation I
1. RXN-2102
   methylesterified 1,4-alpha-D-galacturonosyl: + H2O: H2O => a homogalacturonan: + methanol: CH4O  (CCO-CYTOSOL)
2. digalacturonate lyase (RXN-11459)
   digalacturonate: C12H16O13 <=> D-galacturonate: C6H9O7 + 5-dehydro-4-deoxy-D-glucuronate: C6H7O6  (CCO-CYTOSOL)

Indole alkaloid biosynthesis
1. 17-O-acetylnorajmaline O-acetylhydrolase (RXN-8653)
   acetylnorajmaline: C21H26N2O3 + H2O: H2O <=> H+: H + norajmaline: C19H24N2O2 + acetate: C2H3O2  (CCO-CYTOSOL)
2. rxn04087 (RXN-8200)
   16-methoxytabersonine: C22H27N2O3 => 3-hydroxy-16-methoxy-2,3-dihydrotabersonine: C22H29N2O4  (CCO-CYTOSOL)

chlorogenic acid degradation
1. Chlorogenate hydroloase (CHLOROGENATE-HYDROLASE-RXN)
   H2O: H2O + trans-5-O-caffeoyl-D-quinate: C16H17O9 => caffeate: C9H7O4 + H+: H + L-quinate: C7H11O6  (CCO-CYTOSOL)

sophorosyloxydocosanoate deacetylation
1. 13-sophorosyloxydocosanoate 6',6''-diacetate-esterase (DIGLUCODIACETYL-DOCOSANOATE-LYSIS-RXN)
   13-sophorosyloxydocosanoate 6+,6++-diacetate: C38H67O15 + H2O: H2O => H+: H + 13-[O(2+)-beta-D-glucopyranosyl-beta-D-glucopyranosyloxy]docosanoate O(6++)-acetate: C36H65O14 + acetate: C2H3O2  (CCO-CYTOSOL)
2. 13-[O(2')-beta-D-glucopyranosyl-beta-D-glucopyranosyloxy]docosanoate O(6'')-acetate-esterase (DIGLUCOACETYL-DOCOSANOATE-HYDROLYSIS-RXN)
   13-[O(2+)-beta-D-glucopyranosyl-beta-D-glucopyranosyloxy]docosanoate O(6++)-acetate: C36H65O14 + H2O: H2O => H+: H + 13-[O(2+)-beta-D-glucopyranosyl-beta-D-glucopyranosyloxy]docosanoate: C34H63O13 + acetate: C2H3O2  (CCO-CYTOSOL)

Insect hormone biosynthesis
1. Methyl-(2E,6E)-(10R,11S)-10,11-epoxy-3,7,11-trimethyl-trideca-2,6- (JUVENILE-HORMONE-ESTERASE-RXN)
   H2O: H2O + methyl (2E,6E)-(10R,11S)-10,11-epoxy-3,7,11-trimethyltrideca-2,6-dienoate: C17H28O3 <=> H+: H + methanol: CH4O + (2E,6E)-(10R,11S)-10,11-epoxy-3,7,11-trimethyltrideca-2,6-dienoate: C16H25O3  (CCO-CYTOSOL)

icosapentaenoate biosynthesis II (6-desaturase, mammals)
1. LINOLENOYL-RXN
   linolenoyl-CoA: C39H60N7O17P3S + H2O: H2O <=> H+: H + alpha-linolenate: C18H29O2 + coenzyme A: C21H32N7O16P3S  (CCO-CYTOSOL)

vernolate biosynthesis III
1. Linoleoyl-CoA hydrolase (LINOLEOYL-RXN)
   linoleoyl-CoA: C39H62N7O17P3S + H2O: H2O => H+: H + linoleate: C18H31O2 + coenzyme A: C21H32N7O16P3S  (CCO-CYTOSOL)

2-oxobutanoate degradation II
1. propionyl-CoA hydrolase (RXN-7938)
   propanoyl-CoA: C24H36N7O17P3S + H2O: H2O => H+: H + coenzyme A: C21H32N7O16P3S + propionate: C3H5O2  (CCO-CYTOSOL)

isopropanol biosynthesis (engineered)
1. Acetoacetyl-CoA hydrolase (ACETOACETYL-COA-HYDROLASE-RXN)
   H2O: H2O + acetoacetyl-CoA: C25H36N7O18P3S => H+: H + acetoacetate: C4H5O3 + coenzyme A: C21H32N7O16P3S  (CCO-CYTOSOL)

citrate lyase activation
1. [citrate-(pro-3S)-lyase] thiolesterase (CITRATE-PRO-3S-LYASE-THIOLESTERASE-RXN)
   a [citrate-lyase] (acetyl form): + 6 H2O: H2O => a [citrate-lyase] (thiol form): + 6 acetate: C2H3O2  (CCO-CYTOSOL)
2. [citrate (pro-3S)-lyase] ligase (CITC-RXN)
   a [citrate-lyase] (thiol form): + acetate: C2H3O2 + ATP: C10H12N5O13P3 => a [citrate-lyase] (acetyl form): + diphosphate: HO7P2 + AMP: C10H12N5O7P  (CCO-CYTOSOL)

Biosynthesis of unsaturated fatty acids
1. Icosanoyl-CoA hydrolase (RXN-9629)
   arachidoyl-CoA: C41H70N7O17P3S + H2O: H2O <=> arachidate: C20H39O2 + coenzyme A: C21H32N7O16P3S + H+: H  (CCO-CYTOSOL)

palmitoleate biosynthesis IV (fungi and animals)
1. RXN-10662
   palmitoleyl-CoA: C37H60N7O17P3S + H2O: H2O <=> H+: H + palmitoleate: C16H29O2 + coenzyme A: C21H32N7O16P3S  (CCO-CYTOSOL)

tetradecanoate biosynthesis (mitochondria)
1. fatty-acyl-ACP hydrolase (RXN-10727)
   a myristoyl-[acp]: + H2O: H2O <=> a holo-[acp]: + myristate: C14H27O2  (CCO-CYTOSOL)

acyl-[acyl-carrier protein] thioesterase pathway
1. RXN-7902
   an acyl-[acp]: + H2O: H2O => a fatty acid: + a holo-[acp]:  (CCO-CYTOSOL)

choline biosynthesis I
1. Phosphocholine phosphohydrolase (RXN-5647)
   phosphoryl-choline: C5H13NO4P + H2O: H2O => choline: C5H14NO + phosphate: HO4P  (CCO-CYTOSOL)

myo-inositol biosynthesis
1. 1D-myo-inositol-3-phosphate lyase (isomerizing) (MYO-INOSITOL-1-PHOSPHATE-SYNTHASE-RXN)
   D-glucose-6-phosphate: C6H11O9P => 1D-myo-inositol (3)-monophosphate: C6H11O9P  (CCO-CYTOSOL)
2. 1D-myo-Inositol 3-phosphate phosphahydrolase (MYO-INOSITOL-1OR-4-MONOPHOSPHATASE-RXN)
   1D-myo-inositol (3)-monophosphate: C6H11O9P + H2O: H2O => myo-inositol: C6H12O6 + phosphate: HO4P  (CCO-CYTOSOL)

tRNA splicing I
1. ADP-ribose 1''-phosphate phosphatase (RXN-10034)
   ADP ribose 1++-phosphate: C15H20N5O17P3 + H2O: H2O => ADP-ribose: C15H21N5O14P2 + phosphate: HO4P  (CCO-CYTOSOL)
2. ADP-ribose 1",2"-cyclic phosphate 2''-phosphodiesterase (RXN-12055)
   ADP ribose 1++,2++-cyclic phosphate: C15H19N5O16P3 + H2O: H2O => H+: H + ADP ribose 1++-phosphate: C15H20N5O17P3  (CCO-CYTOSOL)

phosphate acquisition
1. ACID-PHOSPHATASE-RXN
   H2O: H2O + a phosphate monoester: <=> phosphate: HO4P + an alcohol:  (CCO-CYTOSOL)
2. ACID-PHOSPHATASE-RXN (ALKAPHOSPHA-RXN)
   a phosphate monoester: + H2O: H2O <=> an alcohol: + phosphate: HO4P  (CCO-CYTOSOL)

superpathway of D-myo-inositol (1,4,5)-trisphosphate metabolism
1. D-myo-Inositol 1,3,4,5-tetrakisphosphate 5-phosphohydrolase (RXN-8730)
   D-myo-inositol (1,3,4,5)-tetrakisphosphate: C6H8O18P4 + H2O: H2O => D-myo-inositol (1,3,4)-trisphosphate: C6H9O15P3 + phosphate: HO4P  (CCO-CYTOSOL)
2. myo-Inositol 4-phosphate phosphahydrolase (RXN-10952)
   1D-myo-inositol (4)-monophosphate: C6H11O9P + H2O: H2O => myo-inositol: C6H12O6 + phosphate: HO4P  (CCO-CYTOSOL)

3-phosphoinositide biosynthesis
1. RXN-10938
   1-phosphatidyl-1D-myo-inositol 3,5-bisphosphate: + H2O: H2O => a 1-phosphatidyl-1D-myo-inositol 3-phosphate: + phosphate: HO4P  (CCO-CYTOSOL)

diethylphosphate degradation
1. RXN-8747
   diethylphosphate: C4H10O4P + H2O: H2O => H+: H + ethylphosphate: C2H5O4P + ethanol: C2H6O  (CCO-CYTOSOL)
2. RXN-8748
   ethylphosphate: C2H5O4P + H2O: H2O => phosphate: HO4P + ethanol: C2H6O  (CCO-CYTOSOL)

D-myo-inositol (1,4,5,6)-tetrakisphosphate biosynthesis
1. RXN-10945
   D-myo-inositol (1,3,4,5,6)-pentakisphosphate: C6H7O21P5 + H2O: H2O => D-myo-inositol (1,4,5,6)-tetrakisphosphate: C6H8O18P4 + phosphate: HO4P  (CCO-CYTOSOL)

D-myo-inositol (3,4,5,6)-tetrakisphosphate biosynthesis
1. myo-inositol (1,3,4,5,6)-pentakisphosphate 1-phosphatase (RXN-10955)
   D-myo-inositol (1,3,4,5,6)-pentakisphosphate: C6H7O21P5 + H2O: H2O => D-myo-inositol (3,4,5,6)-tetrakisphosphate: C6H8O18P4 + phosphate: HO4P  (CCO-CYTOSOL)

D-myo-inositol-5-phosphate metabolism
1. RXN-10958
   1-phosphatidyl-1D-myo-inositol 3,5-bisphosphate: + H2O: H2O => a 1-phosphatidyl-1D-myo-inositol 5-phosphate: + phosphate: HO4P  (CCO-CYTOSOL)
2. 1-phosphatidyl-1D-myo-inositol-4,5-bisphosphate 4-phosphohydrolase (RXN-9779)
   a 1-phosphatidyl-1D-myo-inositol 4,5-bisphosphate: + H2O: H2O => a 1-phosphatidyl-1D-myo-inositol 5-phosphate: + phosphate: HO4P  (CCO-CYTOSOL)

Rapoport-Luebering glycolytic shunt
1. 3-Phospho-D-glyceroyl phosphate 2,3-phosphomutase (BISPHOSPHOGLYCERATE-MUTASE-RXN)
   1,3-bisphospho-D-glycerate: C3H4O10P2 => H+: H + 2,3-diphosphoglycerate: C3H3O10P2  (CCO-CYTOSOL)
2. 2,3-BPG 3-phosphatase (RXN-11102)
   2,3-diphosphoglycerate: C3H3O10P2 + H2O: H2O => 2-phospho-D-glycerate: C3H4O7P + phosphate: HO4P  (CCO-CYTOSOL)

superpathway of L-serine and glycine biosynthesis I
1. L-O-Phosphoserine phosphohydrolase (RXN0-5114)
   3-phospho-L-serine: C3H6NO6P + H2O: H2O => L-serine: C3H7NO3 + phosphate: HO4P  (CCO-CYTOSOL)

thiamine diphosphate biosynthesis III (Staphylococcus)
1. thiamin phosphatase, extracellular (RXNQT-4191)
   thiamin phosphate: C12H16N4O4PS + H2O: H2O => thiamin: C12H17N4OS + phosphate: HO4P  (CCO-CYTOSOL)

glycerophosphodiester degradation
1. GLYCPDIESTER-RXN
   H2O: H2O + a glycerophosphodiester: => an alcohol: + sn-glycerol-3-phosphate: C3H7O6P + H+: H  (CCO-CYTOSOL)

choline-O-sulfate degradation
1. Choline sulfate sulfohydrolase (CHOLINE-SULFATASE-RXN)
   H2O: H2O + choline sulfate: C5H13NO4S <=> H+: H + sulfate: O4S + choline: C5H14NO  (CCO-CYTOSOL)

heparin degradation
1. 2-N,6-O-disulfo-D-glucosamine 6-sulfohydrolase (DISULFOGLUCOSAMINE-6-SULFATASE-RXN)
   N,6-O-disulfo-D-glucosamine: C6H11NO11S2 + H2O: H2O <=> N-sulfo-D-glucosamine: C6H12NO8S + H+: H + sulfate: O4S  (CCO-CYTOSOL)
2. 2-desoxy-D-glucoside-2-sulphamate sulphohydrolase (sulphamate sulphohydrolase) (N-SULFOGLUCOSAMINE-SULFOHYDROLASE-RXN)
   N-sulfo-D-glucosamine: C6H12NO8S + H2O: H2O <=> D-glucosamine: C6H13NO5 + H+: H + sulfate: O4S  (CCO-CYTOSOL)

superpathway of glandular trichomes produced diterpenoids (tobacco)
1. geranylgeranyl-diphosphate diphosphohydrolase (sclareol-forming) (RXN-9454)
   all-trans-geranyl-geranyl diphosphate: C20H33O7P2 + 2 H2O: H2O <=> sclareol: C20H36O2 + diphosphate: HO7P2  (CCO-CYTOSOL)

tuberculosinol biosynthesis
1. Rv3377c (RXN-9457)
   all-trans-geranyl-geranyl diphosphate: C20H33O7P2 => tuberculosinyl diphosphate: C20H33O7P2  (CCO-CYTOSOL)
2. Rv3378c (RXN-9459)
   tuberculosinyl diphosphate: C20H33O7P2 + H2O: H2O => tuberculosinol: C20H34O + diphosphate: HO7P2  (CCO-CYTOSOL)

methyl parathion degradation
1. RXN-8743
   methyl parathion: C8H10NO5PS + H2O: H2O => 4-nitrophenol: C6H4NO3 + dimethylthiophosphate: C2H6O3PS + 2 H+: H  (CCO-CYTOSOL)

paraoxon degradation
1. rxn03837 (RXN-8746)
   paraoxon: C10H14NO6P + H2O: H2O => H+: H + 4-nitrophenol: C6H4NO3 + diethylphosphate: C4H10O4P + H+: H  (CCO-CYTOSOL)

2-aminoethylphosphonate degradation I
1. 2-Phosphonoacetaldehyde phosphonohydrolase (PHOSPHONOACETALDEHYDE-HYDROLASE-RXN)
   H2O: H2O + phosphonoacetaldehyde: C2H4O4P <=> H+: H + phosphate: HO4P + acetaldehyde: C2H4O  (CCO-CYTOSOL)

trehalose degradation I (low osmolarity)
1. alpha,alpha-Trehalose-6-phosphate phosphoglucohydrolase (TRE6PHYDRO-RXN)
   trehalose 6-phosphate: C12H21O14P + H2O: H2O => beta-D-glucose-6-phosphate: C6H11O9P + beta-D-glucose: C6H12O6  (CCO-CYTOSOL)

lactose degradation III
1. Lactase (LACTASE-RXN)
   H2O: H2O + lactose: C12H22O11 <=> beta-D-galactose: C6H12O6 + beta-D-glucose: C6H12O6  (CCO-CYTOSOL)
2. Lactase (BETAGALACTOSID-RXN)
   H2O: H2O + lactose: C12H22O11 => beta-D-galactose: C6H12O6 + beta-D-glucose: C6H12O6  (CCO-CYTOSOL)

lactose and galactose degradation I
1. Lactose 6-phosphate 6-phosphogalactohydrolase (LACTOSE6P-HYDROXY-RXN)
   lactose 6-phosphate: C12H21O14P + H2O: H2O => D-galactose 6-phosphate: C6H11O9P + beta-D-glucose: C6H12O6  (CCO-CYTOSOL)
2. D-Galactose 6-phosphate ketol-isomerase (LACTOSE-6-PHOSPHATE-ISOMERASE-RXN)
   D-galactose 6-phosphate: C6H11O9P <=> tagatose-6-phosphate: C6H11O9P  (CCO-CYTOSOL)

vicianin bioactivation
1. rxn02604 (VICIANIN-BETA-GLUCOSIDASE-RXN)
   H2O: H2O + R-vicianin: C19H25NO10 <=> mandelonitrile: C8H7NO + vicianose: C11H20O10  (CCO-CYTOSOL)

trehalose biosynthesis V
1. RXN-4301
   a glycogen: C24H42O21 => a maltodextrin:  (CCO-CYTOSOL)

linamarin degradation
1. RXN-5341
   linamarin: C10H17NO6 + H2O: H2O => acetone cyanohydrin: C4H7NO + beta-D-glucose: C6H12O6  (CCO-CYTOSOL)
2. Acetone-cyanohydrin acetone-lyase (ACETONE-CYANHYDRIN-LYASE-RXN)
   acetone cyanohydrin: C4H7NO => acetone: C3H6O + hydrogen cyanide: CHN  (CCO-CYTOSOL)

DIMBOA-glucoside activation
1. DIMBOA glucoside beta-D-glucosidase (RXN-7082)
   DIMBOA-beta-D-glucoside: C15H19NO10 + H2O: H2O => H+: H + DIMBOA: C9H8NO5 + beta-D-glucose: C6H12O6  (CCO-CYTOSOL)

cellulose degradation II (fungi)
1. 1,4-beta-D-glucan cellobiohydrolase (RXN-12420)
   a cellodextrin: + H2O: H2O => cellobiose: C12H22O11  (CCO-CYTOSOL)
2. cellobiose beta-glucosidase (RXN-10773)
   cellobiose: C12H22O11 + H2O: H2O => 2 beta-D-glucose: C6H12O6  (CCO-CYTOSOL)

melibiose degradation
1. alpha-D-Glucoside glucohydrolase (ALPHAGALACTOSID-RXN)
   H2O: H2O + melibiose: C12H22O11 <=> alpha-D-galactose: C6H12O6 + beta-D-glucose: C6H12O6  (CCO-CYTOSOL)

coniferin metabolism
1. Coniferin beta-D-glucosidase (CONIFERIN-BETA-GLUCOSIDASE-RXN)
   H2O: H2O + coniferin: C16H22O8 => coniferyl alcohol: C10H12O3 + beta-D-glucose: C6H12O6  (CCO-CYTOSOL)

stachyose degradation
1. R03634 (RXN-11501)
   stachyose: C24H42O21 + H2O: H2O => raffinose: C18H32O16 + alpha-D-galactose: C6H12O6  (CCO-CYTOSOL)
2. R06070 (RXN-11502)
   raffinose: C18H32O16 + H2O: H2O => alpha-D-galactose: C6H12O6 + sucrose: C12H22O11  (CCO-CYTOSOL)

dhurrin degradation
1. RXN-9588
   dhurrin: C14H17NO7 + H2O: H2O => beta-D-glucose: C6H12O6 + (S)-4-hydroxymandelonitrile: C8H7NO2  (CCO-CYTOSOL)
2. 4-Hydroxymandelonitrile hydroxybenzaldehyde-lyase (HYDROXYMANDELONITRILE-LYASE-RXN)
   (S)-4-hydroxymandelonitrile: C8H7NO2 => 4-hydroxybenzaldehyde: C7H6O2 + hydrogen cyanide: CHN  (CCO-CYTOSOL)

lotaustralin degradation
1. RXN-9674
   lotaustralin: C11H19NO6 + H2O: H2O => (2R)-2-hydroxy-2-methylbutanenitrile: C5H9NO + beta-D-glucose: C6H12O6  (CCO-CYTOSOL)
2. (2R)-2-Hydroxy-2-methylbutanenitrile butan-2-one-lyase (cyanide forming) (RXN-11733)
   (2R)-2-hydroxy-2-methylbutanenitrile: C5H9NO => hydrogen cyanide: CHN + butan-2-one: C4H8O  (CCO-CYTOSOL)

2-O-alpha-mannosyl-D-glycerate degradation
1. 2-O-alpha-mannosyl-6-phosphate-D-glycerate hydrolase (RXN0-5216)
   2-O-(6-phospho-alpha-D-mannosyl)-D-glycerate: C9H14O12P + H2O: H2O => D-mannose 6-phosphate: C6H11O9P + D-glycerate: C3H5O4  (CCO-CYTOSOL)

starch degradation IV
1. maltodextrinase (RXN-12188)
   a maltodextrin: + H2O: H2O => beta-maltose: C12H22O11 + alpha-D-glucose: C6H12O6  (CCO-CYTOSOL)

gellan degradation
1. gellan beta-D-glucopyranosyl-(1->4)-D-glucopyranosyluronate lyase (RXN-12269)
   gellan: => beta-D-4-deoxy-delta4,5-GlcAp-(1-4)-beta-D-Glcp-(1-4)-alpha-L-Rhap-(1-3)-beta-D-Glcp: C24H37O20  (CCO-CYTOSOL)
2. beta-D-4-deoxy-Delta4-GlcAp-(1->4)-beta-D-Glcp-(1->4)-alpha-L-Rhap-(1->3)-beta-D-Glcp beta-D-4-deoxy-Delta4-GlcAp hydrolase (RXN-12270)
   beta-D-4-deoxy-delta4,5-GlcAp-(1-4)-beta-D-Glcp-(1-4)-alpha-L-Rhap-(1-3)-beta-D-Glcp: C24H37O20 + H2O: H2O => 5-dehydro-4-deoxy-D-glucuronate: C6H7O6 + beta-D-Glcp-(1-4)-alpha-L-Rhap-(1-3)-beta-D-Glcp: C18H32O15  (CCO-CYTOSOL)

cellulose and hemicellulose degradation (cellulolosome)
1. [(1->6)-alpha-D-xylo]-(1->4)-beta-D-glucan glucanohydrolase (RXN-12294)
   a xyloglucan: + H2O: H2O => a xyloglucan cellotetraose:  (CCO-CYTOSOL)

λ-carrageenan degradation
1. RXN-12428
   neo-lambda-carrahexaose: C36H53O58S9 + H2O: H2O => neo-lambda-carratetraose: C24H36O39S6 + neo-lambda-carrabiose: C12H19O20S3  (CCO-CYTOSOL)

pectin degradation II
1. Poly(1,4-alpha-D-galacturonate) galacturonohydrolase (GALACTURAN-14-ALPHA-GALACTURONIDASE-RXN)
   a pectate: + H2O: H2O <=> D-galacturonate: C6H9O7 + a pectate:  (CCO-CYTOSOL)

Sphingolipid metabolism
1. D-Glucosyl-N-acylsphingosine glucohydrolase (GLUCOSYLCERAMIDASE-RXN)
   a D-glucosyl-N-acylsphingosine: + H2O: H2O <=> a ceramide: + beta-D-glucose: C6H12O6  (CCO-CYTOSOL)

pyrimidine ribonucleosides salvage II
1. Cytidine aminohydrolase (CYTIDEAM2-RXN)
   H2O: H2O + cytidine: C9H13N3O5 <=> uridine: C9H12N2O6 + ammonia: H3N  (CCO-CYTOSOL)
2. Uridine ribohydrolase (URIDINE-NUCLEOSIDASE-RXN)
   uridine: C9H12N2O6 + H2O: H2O => D-ribose: C5H10O5 + uracil: C4H4N2O2  (CCO-CYTOSOL)

S-methyl-5'-thioadenosine degradation I
1. Methylthioadenosine methylthioribohydrolase (METHYLTHIOADENOSINE-NUCLEOSIDASE-RXN)
   S-methyl-5+-thioadenosine: C11H15N5O3S + H2O: H2O => S-methyl-5-thio-D-ribose: C6H12O4S + adenine: C5H5N5  (CCO-CYTOSOL)

adenine and adenosine salvage II
1. Adenosine ribohydrolase (ADENOSINE-NUCLEOSIDASE-RXN)
   H2O: H2O + adenosine: C10H13N5O4 => D-ribose: C5H10O5 + adenine: C5H5N5  (CCO-CYTOSOL)

S-adenosyl-L-methionine cycle I
1. S-Adenosyl-L-homocysteine homocysteinylribohydrolase (ADENOSYLHOMOCYSTEINE-NUCLEOSIDASE-RXN)
   S-adenosyl-L-homocysteine: C14H20N6O5S + H2O: H2O => S-ribosyl-L-homocysteine: C9H17NO6S + adenine: C5H5N5  (CCO-CYTOSOL)
2. S-(5-deoxy-D-ribos-5-yl)-L-homocysteine homocysteine-lyase (RIBOSYLHOMOCYSTEINASE-RXN)
   S-ribosyl-L-homocysteine: C9H17NO6S => L-homocysteine: C4H9NO2S + 4,5-dihydroxy-2,3-pentanedione: C5H8O4  (CCO-CYTOSOL)

adenosine nucleotides degradation III
1. AMP phosphoribohydrolase (AMP-NUCLEOSID-RXN)
   AMP: C10H12N5O7P + H2O: H2O => D-ribose-5-phosphate: C5H9O8P + adenine: C5H5N5  (CCO-CYTOSOL)

pyrimidine ribonucleosides salvage III
1. Cytidine ribohydrolase (RXN0-361)
   cytidine: C9H13N3O5 + H2O: H2O => D-ribose: C5H10O5 + cytosine: C4H5N3O  (CCO-CYTOSOL)

1,4-dihydroxy-6-naphthoate biosynthesis II
1. 6-amino-6-deoxyfutalosine hydrolase (RXN-12346)
   6-amino-6-deoxyfutalosine: C19H18N5O6 + H2O: H2O => dehypoxanthine futalosine: C14H15O7 + adenine: C5H5N5  (CCO-CYTOSOL)

glutamate removal from folates
1. Folatepolyglutamate(n) (RXN-3741)
   a folate: + H2O: H2O => L-glutamate: C5H8NO4 + a folate:  (CCO-CYTOSOL)

5-oxo-L-proline metabolism
1. 5-oxoprolyl-peptidase (PYROGLUTAMYL-PEPTIDASE-I-RXN)
   a 5-oxoprolyl-peptide: + H2O: H2O <=> a peptide: + 5-oxoproline: C5H6NO3  (CCO-CYTOSOL)

glutathione degradation (DUG pathway-yeast)
1. glutathione hydralase (periplasmic) (RXN-12618)
   glutathione: C10H16N3O6S + H2O: H2O <=> cysteinylglycine: C5H10N2O3S + L-glutamate: C5H8NO4  (CCO-CYTOSOL)

lipoprotein posttranslational modification
1. RXN0-3201
   cleaved lipoprotein signal peptide: <=> a peptide:  (CCO-CYTOSOL)
2. RXN0-20
   a prolipoprotein: + an L-1-phosphatidyl-glycerol: <=> a diacylglycerol prolipoprotein: + sn-glycerol-1-phosphate: C3H7O6P  (CCO-CYTOSOL)

indole-3-acetate activation I
1. IAA-Ala conjugate hydrolase (RXN-2981)
   indole-3-acetyl-alanine: C13H13N2O3 + H2O: H2O => indole-3-acetate: C10H8NO2 + L-alanine: C3H7NO2  (CCO-CYTOSOL)
2. IAA-Leu conjugate hydrolase (RXN-2982)
   indole-3-acetyl-leucine: C16H19N2O3 + H2O: H2O => indole-3-acetate: C10H8NO2 + L-leucine: C6H13NO2  (CCO-CYTOSOL)

urea degradation II
1. Urea amidohydrolase (UREASE-RXN)
   urea: CH4N2O + H2O: H2O <=> 2 ammonia: H3N + CO2: CO2  (CCO-CYTOSOL)

L-arginine degradation IV (arginine decarboxylase/agmatine deiminase pathway)
1. Agmatine iminohydrolase (AGMATINE-DEIMINASE-RXN)
   H2O: H2O + agmatine: C5H16N4 => H+: H + ammonia: H3N + N-carbamoylputrescine: C5H14N3O  (CCO-CYTOSOL)
2. N-Carbamoylputrescine amidohydrolase (N-CARBAMOYLPUTRESCINE-AMIDASE-RXN)
   H+: H + N-carbamoylputrescine: C5H14N3O + H2O: H2O => putrescine: C4H14N2 + CO2: CO2 + ammonia: H3N  (CCO-CYTOSOL)

creatinine degradation II
1. N-Carbamoylsarcosine amidohydrolase (N-CARBAMOYLSARCOSINE-AMIDASE-RXN)
   H+: H + N-carbamoylsarcosine: C4H7N2O3 + H2O: H2O => ammonia: H3N + CO2: CO2 + sarcosine: C3H7NO2  (CCO-CYTOSOL)
2. Creatinine iminohydrolase (CREATININE-DEAMINASE-RXN)
   H2O: H2O + creatinine: C4H7N3O => ammonia: H3N + N-methylhydantoin: C4H6N2O2  (CCO-CYTOSOL)

L-histidine degradation II
1. N-formimidoyl-L-glutamate iminohydrolase (FORMIMINOGLUTAMATE-DEIMINASE-RXN)
   H2O: H2O + N-formimino-L-glutamate: C6H9N2O4 => H+: H + ammonia: H3N + N-formyl-L-glutamate: C6H7NO5  (CCO-CYTOSOL)
2. N-formyl-L-glutamate amidohydrolase (N-FORMYLGLUTAMATE-DEFORMYLASE-RXN)
   H2O: H2O + N-formyl-L-glutamate: C6H7NO5 => L-glutamate: C5H8NO4 + formate: CHO2  (CCO-CYTOSOL)

NAD salvage pathway II (PNC IV cycle)
1. Nicotinamide-D-ribonucleotide amidohydrolase (NMNAMIDOHYDRO-RXN)
   nicotinamide mononucleotide: C11H14N2O8P + H2O: H2O => H+: H + ammonia: H3N + nicotinate D-ribonucleotide: C11H12NO9P  (CCO-CYTOSOL)

L-arginine biosynthesis III (via N-acetyl-L-citrulline)
1. N-acetyl-L-citrulline amidohydrolase (RXN-7933)
   N-acetyl-L-citrulline: C8H14N3O4 + H2O: H2O => L-citrulline: C6H13N3O3 + acetate: C2H3O2  (CCO-CYTOSOL)

superpathway of adenosylcobalamin salvage from cobinamide II
1. Adenosyl cobinamide amidohydrolase (R346-RXN)
   adenosylcobinamide: C58H84N16O11Co + H2O: H2O => 1-amino-propan-2-ol: C3H10NO + adenosyl-cobyrate: C55H76N15O11Co  (CCO-CYTOSOL)

cyanurate degradation
1. cyanuric acid amidohydrolase (R468-RXN)
   cyanurate: C3H3N3O3 + H2O: H2O => biuret: C2H5N3O2 + CO2: CO2  (CCO-CYTOSOL)
2. biuret amidohydrolase (RXN-8930)
   biuret: C2H5N3O2 + H2O: H2O => H+: H + urea-1-carboxylate: C2H3N2O3 + ammonia: H3N  (CCO-CYTOSOL)

uracil degradation I (reductive)
1. 5,6-Dihydrouracil amidohydrolase (DIHYDROPYRIMIDINASE-RXN)
   H2O: H2O + 5,6-dihydrouracil: C4H6N2O2 <=> H+: H + 3-ureidopropionate: C4H7N2O3  (CCO-CYTOSOL)
2. N-Carbamoyl-beta-alanine amidohydrolase (BETA-UREIDOPROPIONASE-RXN)
   3-ureidopropionate: C4H7N2O3 + H2O: H2O + H+: H => beta-alanine: C3H7NO2 + ammonia: H3N + CO2: CO2  (CCO-CYTOSOL)

chitin degradation to ethanol
1. chitin amidohydrolase (CHITIN-DEACETYLASE-RXN)
   chitin: + H2O: H2O <=> chitosan: + acetate: C2H3O2  (CCO-CYTOSOL)

L-proline biosynthesis II (from arginine)
1. L-Citrulline N5-carbamoyldihydrolase (CITRULLINASE-RXN)
   H+: H + L-citrulline: C6H13N3O3 + H2O: H2O => L-ornithine: C5H13N2O2 + CO2: CO2 + ammonia: H3N  (CCO-CYTOSOL)

cyanide detoxification II
1. D-Mannitol:NAD+ 2-oxidoreductase (CYANIDE-HYDRATASE-RXN)
   formamide: CH3NO <=> hydrogen cyanide: CHN + H2O: H2O  (CCO-CYTOSOL)
2. Formamide amidohydrolase (FORMAMIDASE-RXN)
   H2O: H2O + formamide: CH3NO <=> H+: H + ammonia: H3N + formate: CHO2  (CCO-CYTOSOL)

sphingolipid biosynthesis (mammals)
1. GcSM deacylase (RXN-12339)
   a sphingomyelin: + H2O: H2O => a fatty acid: + sphingosylphosphorylcholine: C23H50N2O5P  (CCO-CYTOSOL)